Plasmodium knowlesi strain H_GCF_000006355.2.faa (wupeng1998/PEAR): genome-scale metabolic model of Plasmodium knowlesi strain H
File Plasmodium knowlesi strain H_GCF_000006355.2.faa.xml in the GitHub repository wupeng1998/PEAR.

The model has 726 reactions, 549 metabolites and 295 genes. Metabolites by compartment: cytosol 422, extracellular space 98, periplasm 29.
The model file names no subsystems; reactions are grouped by the subsystem or pathway that their identifiers have in BiGG, VMH, KEGG or MetaCyc, so a group may be only a fragment of its pathway.

Subsystems (reactions, genes):
- Reactions with no subsystem: 100, 2
- Cofactor and Prosthetic Group Biosynthesis: 66, 48
- Nucleotide Salvage Pathway: 62, 54
- Transport: 41, 32
- Transport, extracellular: 33, 18
- Cell Envelope Biosynthesis: 25, 4
- Transport, Outer Membrane Porin: 21, 1
- Alternate Carbon Metabolism: 21, 8
- Arginine and proline metabolism: 20, 7
- Valine, leucine, and isoleucine metabolism: 19, 2
- Purine and Pyrimidine Biosynthesis: 18, 18
- Transport, Inner Membrane: 16, 2
- Glycolysis / Gluconeogenesis: 15, 18
- Tyrosine, Tryptophan, and Phenylalanine Metabolism: 14, 5
- Inorganic Ion Transport and Metabolism: 13, 4
- Histidine metabolism: 10, 3
- Threonine and Lysine Metabolism: 10, 2
- ATP-driven transport: 10, 1
- Fatty Acid Metabolism: 10, 9
- Pentose phosphate pathway: 10, 6
- Amino Acid Metabolism: 10, 0
- Cysteine Metabolism: 8, 6
- Methionine Metabolism: 8, 5
- Folate Metabolism: 8, 8
- Glycerophospholipid metabolism: 7, 5
- Oxidative Phosphorylation: 7, 8
- Exchange and demand reactions: 6, 0
- Pyruvate metabolism: 6, 2
- Fatty acid activation: 6, 5
- Methylglyoxal Metabolism: 5, 6
- Glutamate metabolism: 5, 5
- Amino acids and related molecules: 5, 0
- Anaplerotic Reactions: 5, 6
- Citric Acid Cycle: 4, 3
- Alanine and Aspartate Metabolism: 4, 4
- Transport, Outer Membrane: 4, 0
- Cofactor and Prosthetic Group Metabolism: 4, 8
- Glycine and Serine Metabolism: 4, 3
- Nucleotide Metabolism: 4, 0
- Transport of unknown mechanism: 3, 0
- Nucleotides: 3, 1
- Aromatic Compound degradation: 3, 0
- Thiamine metabolism: 3, 2
- Murein Recycling: 2, 0
- Fructose and mannose metabolism: 2, 1
- Membrane Lipid Metabolism: 2, 4
- Riboflavin metabolism: 2, 3
- Nitrogen metabolism: 2, 1
- Sulfur metabolism: 2, 0
- Secondary transporters: 2, 0
- Alternate Carbon and Nitrogen source, D Amino acids Metabolism: 2, 0
- Folate biosynthesis: 2, 0
- Valine, leucine and isoleucine degradation: 2, 2
- Terpenoid backbone biosynthesis: 2, 1
- Stickland Reaction: 2, 0
- Polyprenyl Metabolism: 2, 0
- Inositol phosphate metabolism: 2, 3
- Biomass and maintenance functions: 2, 2
- Phenylalanine, tyrosine and tryptophan biosynthesis: 2, 0
- Glycine, serine and threonine metabolism: 2, 0
- Nucleotides and nucleic acids: 2, 0
- PHB byosynthesis: 1, 1
- Aminosugars metabolism: 1, 1
- Propanoate metabolism: 1, 1
- PHAs Metabolism: 1, 0
- Alternate Carbon, Butanediol Metabolism: 1, 2
- Urea cycle/amino group metabolism: 1, 1
- Cell Envelope Biosynthesis, Cellulose Metabolism: 1, 0
- Glyoxylate and dicarboxylate metabolism: 1, 0
- Pyrimidine metabolism (De novo): 1, 1
- Fatty Acid Degradation: 1, 5
- Oxidoreduction of electron transfer metabolites: 1, 0
- Iron uptake and metabolism: 1, 0
- Photosynthesis: 1, 1
- Cholesterol metabolism: 1, 2
- Glutathione metabolism: 1, 7
- Butanoate metabolism: 1, 0
- Teichoic acid biosynthesis: 1, 1
- PEP-dependent transporter: 1, 0
- Vitamins and Cofactor Biosynthesis: 1, 0
- NAD Metabolism: 1, 1
- Purine metabolism: 1, 1
- Other: 1, 0
- Ubiquinone and other terpenoid-quinone biosynthesis: 1, 1
- Amino acid metabolism: Proline and Arginine metabolism: 1, 2
- Translation: 1, 0
- Tryptophan metabolism: 1, 1
- Cell Wall/Membrane/Envelope Metabolism: 1, 0
- UREA CYCLE: 1, 0
- IMP Biosynthesis: 1, 0
- Lysine biosynthesis: 1, 0
- Pyrimidine Biosynthesis: 1, 0
- Photorespiration/Glyoxylate Degredation: 1, 0
- Pantothenate and CoA biosynthesis: 1, 0
- Purine metabolism (De novo): 1, 0

Biomass reaction Biomass reaction: 0.000223 10-Formyltetrahydrofolate + 0.513689 L-Alanine + 0.000223 S-Adenosyl-L-methionine + 0.295792 L-Arginine + 0.241055 L-Asparagine + 0.241055 L-Aspartate + 54.1248 ATP + 0.005205 Calcium + 0.005205 Chloride + 0.000576 Coenzyme A + 0.0001 Co2+ + 0.133508 CTP + 0.000709 Copper + 0.09158 L-Cysteine + 0.026166 DATP + 0.027017 DCTP + 0.027017 DGTP + 0.026166 DTTP + 0.000223 Flavin adenine dinucleotide oxidized + 0.006715 Fe2+ + 0.007808 Iron (Fe3+) + 0.26316 L-Glutamine + 0.26316 L-Glutamate + 0.612638 Glycine + 0.215096 GTP + 48.6015 H2O + 0.094738 L-Histidine + 0.290529 L-Isoleucine + 0.195193 Potassium + 0.450531 L-Leucine + 0.343161 L-Lysine + 0.153686 L-Methionine + 0.008675 Magnesium + 0.000223 5,10-Methylenetetrahydrofolate + 0.000691 Manganese + 0.0001 Menaquinol 8 + 0.001831 Nicotinamide adenine dinucleotide + 0.000447 Nicotinamide adenine dinucleotide phosphate + 0.185265 L-Phenylalanine + 0.221055 L-Proline + 0.000223 Pyridoxal 5'-phosphate + 0.000223 Riboflavin C17H20N4O6 + 0.215792 L-Serine + 0.004338 Sulfate + 0.000223 5,6,7,8-Tetrahydrofolate + 0.000223 Thiamine diphosphate + 0.253687 L-Threonine + 0.056843 L-Tryptophan + 0.137896 L-Tyrosine + 0.1 Undecaprenyl-diphospho-N-acetylmuramoyl-(N-acetylglucosamine)-L-ala-D-glu-meso-2,6-diaminopimeloyl-D-ala-D-ala + 0.144104 UTP + 0.423162 L-Valine + 0.000341 Zinc => 53.95 ADP + 53.95 H+ + 53.9457 Phosphate + 0.773903 Diphosphate